One subsystem of 1018_or_mb1_mdr_rdr_dp_mb2_lib_bz_fix (JorgeAEP/JorgeEspejel_MasterThesis), a genome-scale metabolic model of an organism or community that the file does not name: 11 reactions and 9 genes.
The model file names no subsystems; reactions are grouped by the subsystem or pathway that their identifiers have in BiGG, VMH, KEGG or MetaCyc, so a group may be only a fragment of its pathway.

1. Acetyl CoA C acyltransferase  decanoyl CoA, EC 2.3.1.16
   Acetyl-CoA + Decanoyl CoA ⇌ 3-Oxododecanoyl-CoA + CoA  (cytosol)
   Genes: ALHEKM_05597

2. Acetyl CoA C acyltransferase  dodecanoyl CoA
   Acetyl-CoA + Dodecanoyl CoA n C120CoA ⇌ 3-Oxotetradecanoyl-CoA + CoA  (cytosol)
   Genes: ALHEKM_05597

3. Acyl CoA dehydrogenase  2 methylbutnoyl CoA, EC 1.3.99.2
   2 2-Methylbutanoyl-CoA + O2 → 2 Trans-2-Methylbut-2-enoyl-CoA + 2 H2O  (cytosol)
   Genes: ALHEKM_01197 or ALHEKM_04888 or ALHEKM_05126

4. Acyl CoA dehydrogenase  decanoyl CoA, EC 1.3.99.3
   Decanoyl CoA + NAD+ ⇌ Trans-Dec-2-enoyl-CoA + H+ + NADH  (cytosol)
   Genes: ALHEKM_01054 or ALHEKM_05126

5. Acyl CoA dehydrogenase  dodecanoyl CoA
   Dodecanoyl CoA n C120CoA + NAD+ ⇌ H+ + NADH + Trans Dodec 2 enoyl CoA  (cytosol)
   Genes: ALHEKM_01054 or ALHEKM_05126

6. 3 hydroxyacyl CoA dehydratase  3 hydroxydodecanoyl CoA, EC 4.2.1.17, 4.2.1.74
   (S)-3-Hydroxydodecanoyl-CoA ⇌ H2O + Trans Dodec 2 enoyl CoA  (cytosol)
   Genes: ALHEKM_01838

7. Acyl-CoA dehydrogenase (hexadecanoyl-CoA)
   NAD+ + Palmitoyl-CoA (n-C16:0CoA) ⇌ H+ + Trans-Hexadec-2-enoyl-CoA + NADH  (cytosol)
   Genes: ALHEKM_01054 or ALHEKM_05126

8. 3 hydroxyacyl CoA dehydrogenase  acetoacetyl CoA, EC 1.1.1.35
   Acetoacetyl-CoA + H+ + NADH ⇌ S 3 Hydroxybutyryl CoA + NAD+  (cytosol)
   Genes: ALHEKM_05599

9. 3 hydroxyacyl CoA dehydratase  3 hydroxybutanoyl CoA, EC 4.2.1.150, 4.2.1.17, 4.2.1.55
   S 3 Hydroxybutyryl CoA ⇌ Crotonoyl-CoA + H2O  (cytosol)
   Genes: ALHEKM_01838

10. 3 hydroxyacyl CoA dehydrogenase
   3-Hydroxy-2-methylpropanoate + NAD+ → H+ + S Methylmalonate semialdehyde + NADH  (cytosol)
   Genes: ALHEKM_05599

11. B-ketoacyl synthetase (n-C14:0), EC 2.3.1.41
   Acetyl-CoA + 17 H+ + 6 Malonyl CoA + 12 NADPH → 6 CO2 + 7 CoA + 5 H2O + 12 NADP+ + Tetradecanoate (n-C14:0)  (cytosol)
   Genes: ALHEKM_00847 and ALHEKM_06717

Subsystem: Lipids